Exchange and demand reactions in Haemophilus pittmaniae (metagenomic species pangenome msp_1476)
Subsystem of Gut microbiome atlas model msp_1476, a genome-scale metabolic model of Haemophilus pittmaniae (metagenomic species pangenome msp_1476). It holds 123 reactions.

Boundary reactions, boundary, both ways: Cl-; Cu2+; Mg; Ca2+; H2O; Fe2+; fe3; L-Alanine; L-Arginine; L-Asparagine; L-Aspartate; L-Cysteine; L-Glutamate; L-Glutamine; L-Histidine; L-Isoleucine; L-Leucine; L-Lysine; L-Methionine; L-Phenylalanine; L-Threonine; L-Tryptophan; L-Tyrosine; L-Valine; Glycine; L-Proline; Mn2+; Co2+; Folate; H+; Zn2+; L-Serine.

Boundary reactions, boundary, enters the system: Sulfate; Nitrite; Phosphate; D-Glucose; Adenosine; AMP; Deoxyadenosine; Deoxycytidine; D-Ribose; Heme; HYXN; Inosine; LACT; Maltose; Niacin; Pyridoxal; Riboflavin; Sucrose; Uracil; Uridine; PAN; D-Fructose; D-Mannose; beta D-Galactose; Starch; Melibiose.

Boundary reactions, boundary, leaves the system: NH3; Biomass; D-Lactate; Ethanol; Formate; Propionate; CO2; Acetate; Succinate; (S,S)-2,3-Butanediol; H2S; Acetaldehyde; Acetoacetate; Fumarate; Isovaleric acid; NO.

Boundary reactions, boundary, closed by default: O2; Amylotriose; BIOT; Cytidine; Cytosine; D-Alanine; Deoxyguanosine; Deoxyinosine; Deoxyuridine; D-Serine; Glycerol; GSH; Guanine; Homocysteine; L-Inositol; Ornithine; PPi; XAN; 5'-Deoxyadenosine; Calomide; Cbl; Cys-Gly; Glycolaldehyde; Maltohexaose; N-Acetyl-D-glucosamine; PM; Putrescine; Salicin; Sorbitol; Spermidine; Taurine; Thiamin; TRHL; Ursin; Oxidized glutathione; Adenine; Nicotinamide; 4-Hydroxybenzoate; D-Glutamate; N-Acetyl-D-mannosamine; Siroheme; ABEE; Neu5Ac; Nicotinamide ribonucleotide; 1,2-Diacyl-sn-glycerol dioctadecanoyl; Amylose; Melitose; H2O2; Sulfite.